One subsystem of Bacteroides fragilis 638R (maitevs/proyecto_redes), a genome-scale metabolic model of Bacteroides fragilis 638R: 61 reactions and 29 genes.
The model file names no subsystems; reactions are grouped by the subsystem or pathway that their identifiers have in BiGG, VMH, KEGG or MetaCyc, so a group may be only a fragment of its pathway.

reaction | equation | compartment | EC | gene rule | PMID
Adentylate Kinase (GTP) | AMP + GTP <=> ADP + GDP | cytosol | 2.7.4.10, 2.7.4.4 | 862962.26.peg.1119 | -
Adenylate Kinase | AMP + ATP-energy <=> 2 ADP | cytosol | 2.7.4.3 | 862962.26.peg.1119 | -
Deoxyguanylate Kinase (dGMP:ATP) | ATP-energy + DGMP <=> ADP + DGDP | cytosol | 2.7.4.12, 2.7.4.13, 2.7.4.8 | 862962.26.peg.3665 | -
Nucleoside-Diphosphate Kinase (ATP:dGDP) | ATP-energy + DGDP <=> ADP + DGTP | cytosol | 2.7.4.6 | 862962.26.peg.3965 | -
Nucleoside-Diphosphate Kinase (ATP:GDP) | ATP-energy + GDP <=> ADP + GTP | cytosol | 2.7.4.6 | 862962.26.peg.3965 | -
Nucleoside-Diphosphate Kinase (ATP:UDP) | ATP-energy + UDP <=> ADP + UTP | cytosol | 2.7.4.6 | 862962.26.peg.3965 | -
Ribonucleoside-triphosphate reductase (UTP) | Reduced thioredoxin + UTP => DUTP + H2O + Oxidized thioredoxin | cytosol | 1.17.4.2 | 862962.26.peg.3649 | -
DUTP Diphosphatase | DUTP + H2O => DUMP + H+ + Diphosphate | cytosol | 3.6.1.-, 3.6.1.23, 3.6.1.9 | 862962.26.peg.331 | -
5'-Nucleotidase (dUMP) | DUMP + H2O => Deoxyuridine + phosphate | cytosol | 3.1.3.5, 3.1.3.89 | (862962.26.peg.576 or 862962.26.peg.575 or 862962.26.peg.2915 or 862962.26.peg.1862) or 862962.26.peg.768 | -
Deoxyuridine Kinase (ATP:Deoxyuridine) | ATP-energy + Deoxyuridine => ADP + DUMP + H+ | cytosol | 2.7.1.145, 2.7.1.21 | 862962.26.peg.650 | -
Thymidylate Synthase | DUMP + 5,10-Methylenetetrahydrofolate => 7,8-Dihydrofolate + DTMP | cytosol | 2.1.1.45 | 862962.26.peg.3692 | -
DTMP Kinase | ATP-energy + DTMP => ADP + DTDP | cytosol | 2.7.4.12, 2.7.4.13, 2.7.4.9 | - | -
Nucleoside-Diphosphate Kinase (ATP:dTDP) | ATP-energy + DTDP <=> ADP + DTTP | cytosol | 2.7.4.6 | 862962.26.peg.3965 | -
5'-Nucleotidase (dTMP) | DTMP + H2O => phosphate + Thymidine | cytosol | 3.1.3.35, 3.1.3.5, 3.1.3.89 | 862962.26.peg.576 or 862962.26.peg.575 or 862962.26.peg.2915 or 862962.26.peg.1862 | -
Thymidine Kinase (ATP:Thymidine) | ATP-energy + Thymidine => ADP + DTMP + H+ | cytosol | 2.7.1.145, 2.7.1.21 | 862962.26.peg.650 | -
Deoxyuridine Phosphorylase | Deoxyuridine + phosphate <=> 2-Deoxy-D-ribose 1-phosphate + Uracil | cytosol | 2.4.2.1, 2.4.2.2, 2.4.2.3 | 862962.26.peg.3429 or 862962.26.peg.1204 | -
Purine-Nucleoside Phosphorylase (Deoxyadenosine) | 2-deoxyadenosine + phosphate <=> 2-Deoxy-D-ribose 1-phosphate + Adenine | cytosol | 2.4.2.1 | 862962.26.peg.3429 or 862962.26.peg.1204 | -
Purine-Nucleoside Phosphorylase (Deoxyguanosine) | Deoxyguanosine + phosphate <=> 2-Deoxy-D-ribose 1-phosphate + Guanine | cytosol | 2.4.2.1, 2.4.2.4 | 862962.26.peg.3429 or 862962.26.peg.1204 | -
Purine-Nucleoside Phosphorylase (Deoxyinosine) | Deoxyinosine + phosphate <=> 2-Deoxy-D-ribose 1-phosphate + Hypoxanthine | cytosol | 2.4.2.1, 2.4.2.4 | 862962.26.peg.3429 or 862962.26.peg.1204 | -
Purine-Nucleoside Phosphorylase (Inosine) | Inosine + phosphate <=> Hypoxanthine + Alpha-D-ribose 1-phosphate | cytosol | 2.4.2.1, 2.4.2.15 | 862962.26.peg.3429 or 862962.26.peg.1204 | -
Hypoxanthine Phosphoribosyltransferase (Hypoxanthine) | Hypoxanthine + 5-Phospho-alpha-D-ribose 1-diphosphate => IMP + Diphosphate | cytosol | 2.4.2.8 | 862962.26.peg.1118 | -
5'-Nucleotidase (IMP) | H2O + IMP => Inosine + phosphate | cytosol | 3.1.3.5, 3.1.3.99 | 862962.26.peg.576 or 862962.26.peg.575 or 862962.26.peg.2915 or 862962.26.peg.1862 | -
Purine-Nucleoside Phosphorylase (Adenosine) | Adenosine + phosphate <=> Adenine + Alpha-D-ribose 1-phosphate | cytosol | 2.4.2.1 | 862962.26.peg.3429 or 862962.26.peg.1204 | -
Adenine Phosphoribosyltransferase | Adenine + 5-Phospho-alpha-D-ribose 1-diphosphate => AMP + Diphosphate | cytosol | 2.4.2.7, 2.4.2.8 | 862962.26.peg.98 | -
Purine-Nucleoside Phosphorylase (Guanosine) | Guanosine + phosphate <=> Guanine + Alpha-D-ribose 1-phosphate | cytosol | 2.4.2.1, 2.4.2.15 | 862962.26.peg.3429 or 862962.26.peg.1204 | -
Guanine Phosphoribosyltransferase | Guanine + 5-Phospho-alpha-D-ribose 1-diphosphate => GMP + Diphosphate | cytosol | 2.4.2.22, 2.4.2.7, 2.4.2.8 | 862962.26.peg.1118 | -
Guanylate Kinase (GMP:ATP) | ATP-energy + GMP <=> ADP + GDP | cytosol | 2.7.4.8 | 862962.26.peg.3665 | -
5'-Nucleotidase (GMP) | GMP + H2O => Guanosine + phosphate | cytosol | 3.1.3.5 | 862962.26.peg.576 or 862962.26.peg.575 or 862962.26.peg.2915 or 862962.26.peg.1862 | -
Purine-Nucleoside Phosphorylase (Xanthosine) | phosphate + Xanthosine <=> Alpha-D-ribose 1-phosphate + Xanthine + H+ | cytosol | 2.4.2.-, 2.4.2.1 | 862962.26.peg.3429 or 862962.26.peg.1204 | -
Xanthine phosphoribosyltransferase | 5-Phospho-alpha-D-ribose 1-diphosphate + Xanthine + H+ => Diphosphate + Xanthosine 5-phosphate | cytosol | 2.4.2.22, 2.4.2.8 | 862962.26.peg.1118 or 862962.26.peg.1708 | -
5'-Nucleotidase (XMP) | H2O + Xanthosine 5-phosphate => phosphate + Xanthosine | cytosol | 3.1.3.5 | 862962.26.peg.576 or 862962.26.peg.575 or 862962.26.peg.2915 or 862962.26.peg.1862 | -
Uracil phosphoribosyltransferase | 5-Phospho-alpha-D-ribose 1-diphosphate + Uracil => Diphosphate + UMP | cytosol | 2.4.2.9 | 862962.26.peg.4522 | -
UMP Kinase | ATP-energy + UMP <=> ADP + UDP | cytosol | 2.7.4.14, 2.7.4.22, 2.7.4.4 | 862962.26.peg.693 | -
5'-Nucleotidase (UMP) | H2O + UMP => phosphate + Uridine | cytosol | 3.1.3.5 | 862962.26.peg.576 or 862962.26.peg.575 or 862962.26.peg.2915 or 862962.26.peg.1862 | -
Uridine Kinase (ATP:Uridine) | ATP-energy + Uridine => ADP + H+ + UMP | cytosol | 2.7.1.213, 2.7.1.48 | 862962.26.peg.4421 or 862962.26.peg.3136 | -
Uridine kinase (GTP:Uridine) | GTP + Uridine => GDP + H+ + UMP | cytosol | 2.7.1.48 | 862962.26.peg.4421 or 862962.26.peg.3136 | -
Nucleoside-Diphosphate Kinase (ATP:dUDP) | ATP-energy + DUDP <=> ADP + DUTP | cytosol | 2.7.4.6 | 862962.26.peg.3965 | -
Nicotinate-Nucleotide Adenylyltransferase | ATP-energy + H+ + Nicotinate-D-ribonucleotide => Deamino-NAD+ + Diphosphate | cytosol | 2.7.7.1, 2.7.7.18 | 862962.26.peg.3666 | -
Ribonucleoside-Diphosphate Reductase (ADP) | ADP + Reduced thioredoxin => DADP + H2O + Oxidized thioredoxin | cytosol | 1.17.4.1 | 862962.26.peg.2801 or 862962.26.peg.2800 | -
Nucleoside-Diphosphate Kinase (ATP:dADP) | ATP-energy + DADP <=> ADP + DATP | cytosol | 2.7.4.6 | 862962.26.peg.3965 | -
Ribonucleoside-Diphosphate Reductase (GDP) | GDP + Reduced thioredoxin => DGDP + H2O + Oxidized thioredoxin | cytosol | 1.17.4.1 | 862962.26.peg.2801 or 862962.26.peg.2800 | -
Ribonucleoside-Diphosphate Reductase (UDP) | Reduced thioredoxin + UDP => DUDP + H2O + Oxidized thioredoxin | cytosol | 1.17.4.1 | 862962.26.peg.2801 or 862962.26.peg.2800 | -
5'-Nucleotidase (CMP) | CMP + H2O => Cytidine + phosphate | cytosol | 3.1.3.5, 3.1.3.91 | 862962.26.peg.576 or 862962.26.peg.575 or 862962.26.peg.2915 or 862962.26.peg.1862 | -
Cytidine Deaminase | Cytidine + H+ + H2O => Ammonium + Uridine | cytosol | 3.5.4.5 | 862962.26.peg.1521 | -
ATPcytidine 5-Phosphotransferase | ATP-energy + Cytidine => ADP + CMP + H+ | cytosol | 2.7.1.213, 2.7.1.48 | 862962.26.peg.4421 or 862962.26.peg.3136 | -
Cytidine kinase (GTP) | Cytidine + GTP => CMP + GDP + H+ | cytosol | 2.7.1.213, 2.7.1.48 | 862962.26.peg.4421 or 862962.26.peg.3136 | -
5'-Nucleotidase (dAMP) | DAMP(2-) + H2O => 2-deoxyadenosine + phosphate | cytosol | 3.1.3.5, 3.1.3.89 | 862962.26.peg.576 or 862962.26.peg.575 or 862962.26.peg.2915 or 862962.26.peg.1862 | -
5'-Nucleotidase (AMP) | AMP + H2O => Adenosine + phosphate | cytosol | 3.1.3.5 | 862962.26.peg.576 or 862962.26.peg.575 or 862962.26.peg.2915 or 862962.26.peg.1862 | -
5'-Nucleotidase (dGMP) | DGMP + H2O => Deoxyguanosine + phosphate | cytosol | 3.1.3.5, 3.1.3.89 | 862962.26.peg.576 or 862962.26.peg.575 or 862962.26.peg.2915 or 862962.26.peg.1862 | -
ADPribose Diphosphatase | ADPribose + H2O => AMP + 2 H+ + Alpha-D-ribose 5-phosphate | cytosol | 3.6.1.13 | 862962.26.peg.4339 | -
AMP nucleosidase | AMP + H2O => Adenine + Alpha-D-ribose 5-phosphate | cytosol | 3.2.2.4 | 862962.26.peg.2497 | -
Cytidylate Kinase (CMP) | ATP-energy + CMP <=> ADP + CDP | cytosol | 2.7.4.14, 2.7.4.25 | 862962.26.peg.3763 or 862962.26.peg.3704 | -
Nucleoside-Diphosphate Kinase (ATP:CDP) | ATP-energy + CDP <=> ADP + CTP | cytosol | 2.7.4.6 | 862962.26.peg.3965 | -
Ribonucleoside-triphosphate reductase (CTP) | CTP + Reduced thioredoxin => DCTP + H2O + Oxidized thioredoxin | cytosol | 1.17.4.2 | 862962.26.peg.3649 | -
Nucleoside-Diphosphate Kinase (ATP:dCDP) | ATP-energy + DCDP <=> ADP + DCTP | cytosol | 2.7.4.6 | 862962.26.peg.3965 | -
Ribonucleoside-Diphosphate Reductase (CDP) | CDP + Reduced thioredoxin => DCDP + H2O + Oxidized thioredoxin | cytosol | 1.17.4.1 | 862962.26.peg.2801 or 862962.26.peg.2800 | -
Cytidylate Kinase (dCMP) | ATP-energy + DCMP <=> ADP + DCDP | cytosol | 2.7.4.13, 2.7.4.14, 2.7.4.25 | 862962.26.peg.3763 or 862962.26.peg.3704 | -
5'-Nucleotidase (dCMP) | DCMP + H2O => Deoxycytidine + phosphate | cytosol | 3.1.3.5, 3.1.3.89 | 862962.26.peg.576 or 862962.26.peg.575 or 862962.26.peg.2915 or 862962.26.peg.1862 | -
Deoxycytidine Deaminase | Deoxycytidine + H+ + H2O => Deoxyuridine + Ammonium | cytosol | 3.5.4.5 | 862962.26.peg.1521 | -
Ribonucleoside-triphosphate reductase (ATP) | ATP-energy + Reduced thioredoxin => DATP + H2O + Oxidized thioredoxin | cytosol | 1.17.4.2 | 862962.26.peg.3649 | -
Ribonucleoside-triphosphate reductase (GTP) | GTP + Reduced thioredoxin => DGTP + H2O + Oxidized thioredoxin | cytosol | 1.17.4.2 | 862962.26.peg.3649 | -

Genes: 862962.26.peg.1119, 862962.26.peg.1521, 862962.26.peg.4421, 862962.26.peg.3136, 862962.26.peg.650, 862962.26.peg.98, 862962.26.peg.3665, 862962.26.peg.3429, 862962.26.peg.1204, 862962.26.peg.331, 862962.26.peg.1118, 862962.26.peg.3965, 862962.26.peg.3666, 862962.26.peg.576, 862962.26.peg.575, 862962.26.peg.2915, 862962.26.peg.1862, 862962.26.peg.768, 862962.26.peg.2801, 862962.26.peg.2800, 862962.26.peg.693, 862962.26.peg.4339, 862962.26.peg.2497, 862962.26.peg.3763, 862962.26.peg.3704, 862962.26.peg.3649, 862962.26.peg.3692, 862962.26.peg.4522, 862962.26.peg.1708

Subsystem: Nucleotide Salvage Pathway